AGORA2 Coprococcus nov ERR1203948: CoA synthesis
Organism: Coprococcus nov ERR1203948
11 reactions and 9 genes.

1. 3-methyl-2-oxobutanoate hydroxymethyltransferase (MOHMT), EC 2.1.2.11
   3-methyl-2-oxobutanoate + H2O + 5,10-Methylenetetrahydrofolate → 2-Dehydropantoate + 5,6,7,8-Tetrahydrofolate  (cytosol)
   MetaNetX MNXR3626

2. 2 dehydropantoate 2 reductase (DPRr), EC 1.1.1.169
   2-Dehydropantoate + H+ + NADPH ⇌ NADP+ + (R)-Pantoate  (cytosol)
   Genes: ERR1203948.contigs.RAST.CDS.2322 or (ERR1203948.contigs.RAST.CDS.2396 or ERR1203948.contigs.RAST.CDS.533 or ERR1203948.contigs.RAST.CDS.1642)
   MetaNetX MNXR1788

3. pantothenate synthase (PANTS), EC 6.3.2.1
   beta-alanine + ATP + (R)-Pantoate → AMP + H+ + (R)-Pantothenate + Diphosphate  (cytosol)
   Genes: ERR1203948.contigs.RAST.CDS.403
   MetaNetX MNXR4088

4. Pantothenate Kinase (PNTK), EC 2.7.1.33
   ATP + (R)-Pantothenate → D-4-Phosphopantothenate + ADP + H+  (cytosol)
   Genes: ERR1203948.contigs.RAST.CDS.2151
   Rhea 16376; KEGG R03018; MetaNetX MNXR103050

5. Phosphopantothenate-Cysteine Ligase (PPNCL3), EC 6.3.2.-, 6.3.2.5
   D-4-Phosphopantothenate + ATP + L-cysteine → N-((R)-4-Phosphopantothenoyl)-L-cysteine + AMP + H+ + Diphosphate  (cytosol)
   Genes: ERR1203948.contigs.RAST.CDS.2149
   Rhea 25159; KEGG R04230; MetaNetX MNXR103120

6. Phosphopantothenoylcysteine Decarboxylase (PPCDC), EC 4.1.1.36
   N-((R)-4-Phosphopantothenoyl)-L-cysteine + H+ → CO2 + Pantetheine 4-phosphate  (cytosol)
   Genes: ERR1203948.contigs.RAST.CDS.2149 and ERR1203948.contigs.RAST.CDS.2149
   Rhea 16796; KEGG R03269; MetaNetX MNXR103098

7. Phosphopantetheine Adenylyltransferase (Ec 2.7.7.3) (PTPAT)
   ATP + H+ + Pantetheine 4-phosphate → Dephospho-CoA + Diphosphate  (cytosol)
   Genes: ERR1203948.contigs.RAST.CDS.1374
   MetaNetX MNXR4514

8. Dephospho Coenzyme A Kinase (DPCOAK), EC 2.7.1.24
   ATP + Dephospho-CoA → ADP + CoA + H+  (cytosol)
   Genes: ERR1203948.contigs.RAST.CDS.795
   Rhea 18248; KEGG R00130; MetaNetX MNXR97762

9. (R)-4-Phosphopantothenate:L-Cysteine Ligase Ec:6.3.2.5 (r0671)
   D-4-Phosphopantothenate + CTP + L-cysteine → N-((R)-4-Phosphopantothenoyl)-L-cysteine + CMP + H+ + Diphosphate  (cytosol)
   Genes: ERR1203948.contigs.RAST.CDS.2149
   MetaNetX MNXR4400

10. acyl-carrier protein synthase (ACPS1), EC 2.7.8.7
   apoprotein + CoA → acyl carrier protein + H+ + adenosine 3,5-bismonophosphate(4-)  (cytosol)
   MetaNetX MNXR81542

11. [acyl-carrier-protein] phosphodiesterase (ACPpds), EC 3.1.4.14
   acyl carrier protein + H2O → apoprotein + H+ + Pantetheine 4-phosphate  (cytosol)
   MetaNetX MNXR81549